One subsystem of Generated by homology with MetaCyc database (JunGeng/Microbiota-D3), a genome-scale metabolic model of an organism or community that the file does not name: 5 reactions and 5 genes.

- L-aspartate 4-semialdehyde + pyruvate → (2S,4S)-4-hydroxy-2,3,4,5-tetrahydrodipicolinate + H+ + H2O in the system. 4-hydroxy-tetrahydrodipicolinate synthase (EC 4.3.3.7), encoded by WP_005356866.1. PMID 20503968.
- (2S,4S)-4-hydroxy-2,3,4,5-tetrahydrodipicolinate + NADH-P-OR-NOP + H+ → (S)-2,3,4,5-tetrahydrodipicolinate + NAD(P)+ + H2O in the system. 4-hydroxy-tetrahydrodipicolinate reductase (EC 1.17.1.8), encoded by WP_005356868.1. PMID 4378965.
- meso-diaminopimelate + H+ → CO2 + L-lysine in the system. diaminopimelate decarboxylase (EC 4.1.1.20), encoded by WP_005358318.1.
- ATP + L-aspartate → ADP + L-aspartyl-4-phosphate in the system. aspartate kinase;aspartokinase (EC 2.7.2.4), encoded by WP_005357368.1.
- L-aspartate 4-semialdehyde + NADP+ + phosphate ⇌ L-aspartyl-4-phosphate + NADPH + H+ in the system. aspartate semialdehyde dehydrogenase;aspartate-beta-semialdehyde dehydrogenase;aspartate-semialdehyde dehydrogenase (EC 1.2.1.11), encoded by WP_019662376.1.

Subsystem: L-lysine biosynthesis II